Lipids in Brevibacterium senegalense
Subsystem of EMBL GEMs Brevibacterium senegalense, a genome-scale metabolic model of Brevibacterium senegalense. It holds 5 reactions and 4 genes.
The model file names no subsystems; reactions are grouped by the subsystem or pathway that their identifiers have in BiGG, VMH, KEGG or MetaCyc, so a group may be only a fragment of its pathway.

1. Acetyl CoA C acyltransferase  decanoyl CoA, EC 2.3.1.16
   Acetyl-CoA + Decanoyl CoA ⇌ 3-Oxododecanoyl-CoA + CoA  (cytosol)

2. Acetyl CoA C acyltransferase  dodecanoyl CoA
   Acetyl-CoA + Dodecanoyl CoA n C120CoA ⇌ 3-Oxotetradecanoyl-CoA + CoA  (cytosol)

3. Acyl CoA dehydrogenase  2 methylbutnoyl CoA, EC 1.3.99.2
   O2 + 2 2-Methylbutanoyl-CoA → 2 H2O + 2 Trans-2-Methylbut-2-enoyl-CoA  (cytosol)
   Genes: WP_019159613.1 or WP_026077547.1

4. Acyl CoA dehydrogenase  decanoyl CoA, EC 1.1.1, 1.3.99.3
   NAD+ + Decanoyl CoA ⇌ Trans-Dec-2-enoyl-CoA + H+ + NADH  (cytosol)
   Genes: WP_019159164.1 or WP_026077288.1

5. Acyl CoA dehydrogenase  dodecanoyl CoA
   NAD+ + Dodecanoyl CoA n C120CoA ⇌ H+ + NADH + Trans Dodec 2 enoyl CoA  (cytosol)
   Genes: WP_019159164.1 or WP_026077288.1

Genes: WP_019159613.1, WP_026077547.1, WP_019159164.1, WP_026077288.1